# Cardiolipin Biosynthesis CL(i-12:0/a-13:0/i-21:0/i-24:0)[rac] (SMP0542323)

Organism: Bos taurus
Category: Metabolite Pathway / Metabolic
Propagated by homology from SMP0357382

## Description
Cardiolipin (CL) is an important component of the inner mitochondrial membrane where it constitutes about 20% of the total lipid composition. It is essential for the optimal function of numerous enzymes that are involved in mitochondrial energy metabolism (Wikipedia). Cardiolipin biosynthesis occurs mainly in the mitochondria, but there also exists an alternative synthesis route for CDP-diacylglycerol that takes place in the endoplasmic reticulum. This second route may supplement this pathway. All membrane-localized enzymes are coloured dark green in the image. First, dihydroxyacetone phosphate (or glycerone phosphate) from glycolysis is used by the cytosolic enzyme glycerol-3-phosphate dehydrogenase [NAD(+)] to synthesize sn-glycerol 3-phosphate. Second, the mitochondrial outer membrane enzyme glycerol-3-phosphate acyltransferase esterifies an acyl-group to the sn-1 position of sn-glycerol 3-phosphate to form 1-acyl-sn-glycerol 3-phosphate (lysophosphatidic acid or LPA). Third, the enzyme 1-acyl-sn-glycerol-3-phosphate acyltransferase converts LPA into phosphatidic acid (PA or 1,2-diacyl-sn-glycerol 3-phosphate) by esterifying an acyl-group to the sn-2 position of the glycerol backbone. PA is then transferred to the inner mitochondrial membrane to continue cardiolipin synthesis. Fourth, magnesium-dependent phosphatidate cytidylyltransferase catalyzes the conversion of PA into CDP-diacylglycerol. Fifth, CDP-diacylglycerol--glycerol-3-phosphate 3-phosphatidyltransferase synthesizes phosphatidylglycerophosphate (PGP). Sixth, phosphatidylglycerophosphatase and protein-tyrosine phosphatase dephosphorylates PGP to form phosphatidylglycerol (PG). Last, cardiolipin synthase catalyzes the synthesis of cardiolipin by transferring a phosphatidyl group from a second CDP-diacylglycerol to PG. It requires a divalent metal cation cofactor.

## Reactions among these elements
1. Dihydroxyacetone phosphate + NADH => Glycerol 3-phosphate + NAD; catalysed by Glycerol-3-phosphate dehydrogenase [NAD(+)], cytoplasmic (GPD1)
2. Isododecanoyl-CoA + Glycerol 3-phosphate => Coenzyme A + LysoPA(i-12:0/0:0); catalysed by Glycerol-3-phosphate acyltransferase
3. LysoPA(i-12:0/0:0) + Anteisotridecanoyl-CoA => PA(i-12:0/a-13:0) + Coenzyme A; catalysed by 1-Acyl-sn-glycerol-3-phosphate acyltransferase epsilon
4. Cytidine triphosphate + PA(i-12:0/a-13:0) => Pyrophosphate + CDP-DG(i-12:0/a-13:0); catalysed by Phosphatidate cytidylyltransferase 2
5. CDP-DG(i-12:0/a-13:0) + Glycerol 3-phosphate => PGP(i-12:0/a-13:0) + Cytidine monophosphate; catalysed by CDP-diacylglycerol--glycerol-3-phosphate 3-phosphatidyltransferase, mitochondrial

## Proteins
Glycerol-3-phosphate dehydrogenase [NAD(+)], cytoplasmic (GPD1, Q5EA88); Glycerol-3-phosphate dehydrogenase [NAD(+)], cytoplasmic (GPD1, Q2HJE6); Phosphatidate cytidylyltransferase 2 (CDS2, A0JNC1); CDP-diacylglycerol--glycerol-3-phosphate 3-phosphatidyltransferase, mitochondrial (PGS1, Q2KJ28); Glycerol-3-phosphate acyltransferase; 1-Acyl-sn-glycerol-3-phosphate acyltransferase epsilon; Phosphatidylglycerophosphatase and protein-tyrosine phosphatase 1; Cardiolipin synthase

## Genes in the diagram
GPAM, AGPAT4, PTPMT1, CRLS1

## Metabolites
Anteisotridecanoyl-CoA; CDP-DG(i-12:0/a-13:0); CDP-DG(i-21:0/i-24:0); Coenzyme A; Cytidine monophosphate; Cytidine triphosphate; Dihydroxyacetone phosphate; Glycerol 3-phosphate; Hydrogen Ion; Isododecanoyl-CoA; LysoPA(i-12:0/0:0); NAD; NADH; PA(i-12:0/a-13:0); PG(16:0/16:0); PGP(i-12:0/a-13:0); Phosphate; Pyrophosphate; Water

## References
PMID 16305752, PMID 16276094, PMID 19393038